Cardiolipin Biosynthesis CL(12:0(3-OH)/15:0/12:0(3-OH)/15:0) (SMP0672757)

Organism: Escherichia coli K-12
Category: Metabolite Pathway / Metabolic
Propagated by homology from SMP0641373

Summary
Phospholipids are membrane components in E. coli. The major phospholipids of E. coli are phosphatidylethanolamine, phosphatidylglycerol, and cardiolipin. All phospholipids contain sn-glycerol-3-phosphate esterified with fatty acids at the sn-1 and sn-2 positions. The reaction starts from a glycerone phosphate (dihydroxyacetone phosphate) produced in glycolysis. The glycerone phosphate is transformed into an sn-glycerol 3-phosphate (glycerol 3 phosphate) by NADPH-driven glycerol-3-phosphate dehydrogenase. sn-Glycerol 3-phosphate is transformed to a 1-acyl-sn-glycerol 3-phosphate (lysophosphatidic acid). This can be achieved by an sn-glycerol-3-phosphate acyltransferase that interacts either with a long-chain acyl-CoA or with an acyl-[acp]. The 1-acyl-sn-glycerol 3-phosphate is transformed into a 1,2-diacyl-sn-glycerol 3-phosphate (phosphatidic acid) through a 1-acylglycerol-3-phosphate O-acyltransferase. This compound is then converted into a CPD-diacylglycerol through a CTP phosphatidate cytididyltransferase. CPD-diacylglycerol can be transformed either into an L-1-phosphatidylserine or an L-1-phosphatidylglycerol-phosphate through a phosphatidylserine synthase or a phosphatidylglycerophosphate synthase, respectively. The L-1-phosphatidylserine transforms into L-1-phosphatidylethanolamine through a phosphatidylserine decarboxylase. On the other hand, L-1-phosphatidylglycerol-phosphate gets transformed into an L-1-phosphatidyl-glycerol through a phosphatidylglycerophosphatase. These 2 products combine to produce a cardiolipin and an ethanolamine. The L-1 phosphatidyl-glycerol can also interact with cardiolipin synthase resulting in a glycerol and a cardiolipin.

References
PMID 8041620, PMID 9278503, PMID 16738553, PMID 10074094, PMID 6251087, PMID 6997313, PMID 1557036, PMID 2995358, PMID 2002065, PMID 9205837, PMID 3042771, PMID 7610040, PMID 2846511, PMID 8940025, PMID 9097039, PMID 2846510, PMID 8905232